Model Exported from COBRA Toolbox (pwendering/COMMIT): Exchange and demand reactions
Organism: an organism or community that the file does not name
86 reactions.

Boundary reactions, cytosol, leaves the system: Biomass.

Boundary reactions, extracellular space, both ways: H2O; PPi; D-Glucose; Mn2+; Zinc; Cu2+; Calcium; Sulfur; Chloride; Co2+; Potassium; Magnesium; Fe3+; Sulfate.

Boundary reactions, extracellular space, leaves the system: BIOMASS; Sulfite; Fe2+; L-Proline; MNXM1282; D-Fructose; MNXM139; CO2; MNXM1514; Uracil; Ammonium; Maltose; Adenine; MNXM1705; MNXM1802; H+; Hypoxanthine; Glycolate; Hydrogen peroxide; MNXM2356; D-Glucuronate; D-Ribose; MNXM245; Protoheme; MNXM256; Succinate; Acetate; Glycine; MNXM310; Thiosulfate; MNXM331; MNXM339; D-Galactose; Formate; L-Aspartate; D-Glyceraldehyde; 2-Dehydro-3-deoxy-D-gluconate; MNXM448; MNXM454; Butyrate; MNXM4635; Oxaloacetate; MNXM493; O2; 2-Dehydro-D-gluconate; Sulfate; Bicarbonate; MNXM652; Glycerol 3-phosphate; MNXM69; Amylotriose; Acetaldehyde; MNXM77; gly glu L; MNXM872; Trehalose; L-Glutamate; Hydrogen sulfide; MNXM89588; Glycerol; MNXM89621; MNXM923; Fumarate; MNXM99; Phosphate; Sucrose; D-Mannose; 4-Aminobutanoate; Fe3+; L-Arginine; Ornithine.